UTP and CTP de novo biosynthesis in an organism or community that the file does not name
Subsystem of SRR22360822_bin.23 (ParkinsonLab/Chicken_microbiome), a genome-scale metabolic model of an organism or community that the file does not name. It holds 3 reactions and 1 gene.

reaction | equation | compartment | EC | gene rule | PMID
ATP:UMP phosphotransferase | H+ + ATP + UMP ⇌ ADP + UDP | cytosol | 2.7.4.22, 2.7.4.14, 2.7.4.5 | k141_164493_6023_5313 | -
ATP:CMP phosphotransferase | H+ + ATP + CMP → ADP + CDP | cytosol | 2.7.4.22, 2.7.4.14, 2.7.4.5 | k141_164493_6023_5313 | -
ATP:dCMP phosphotransferase | H+ + ATP + dCMP ⇌ ADP + dCDP | cytosol | 2.7.4.22, 2.7.4.14, 2.7.4.5 | k141_164493_6023_5313 | -